Fischerella-sp-NIES-3754 (paromita98/RECONSTRUCTION-OF-GENOME-SCALE-METABOLIC-MODEL): glyoxylate cycle
Organism: an organism or community that the file does not name
9 reactions and 3 genes.

reaction | equation | compartment | EC | gene rule | PMID
(S)-malate:NAD+ oxidoreductase | NAD + L-Malate <-> H+ + NADH + Oxaloacetate | cytosol | 1.1.1.37 | NZ_AP017305_1_1055208_1056068 | -
acetyl-CoA:oxaloacetate C-acetyltransferase (thioester-hydrolysing) | H2O + Acetyl-CoA + Oxaloacetate -> H+ + CoA + Citrate | cytosol | 2.3.3.3, 2.3.3.16, 2.3.3.1, 4.1.3.7 | NZ_AP017305_1_3437425_3436340 | -
citrate hydroxymutase | Citrate <-> Isocitrate | cytosol | 4.2.1.3, 4.2.1.4 | NZ_AP017305_1_3653534_3656254 | -
isocitrate hydro-lyase (cis-aconitate-forming) | Isocitrate <-> H2O + cis-Aconitate | cytosol | 4.2.1.3, 4.2.1.4 | NZ_AP017305_1_3653534_3656254 | -
citrate hydro-lyase (cis-aconitate-forming) | Citrate <-> H2O + cis-Aconitate | cytosol | 4.2.1.3, 4.2.1.4 | NZ_AP017305_1_3653534_3656254 | -
isocitrate hydro-lyase (cis-aconitate-forming) | D-threo-Isocitric acid <-> H2O + cis-Aconitate | cytosol | 4.2.1.3, 4.2.1.4 | NZ_AP017305_1_3653534_3656254 | -
isocitrate hydro-lyase (cis-aconitate-forming) | D-erythro-Isocitric acid <-> H2O + cis-Aconitate | cytosol | 4.2.1.3, 4.2.1.4 | NZ_AP017305_1_3653534_3656254 | -
citrate hydroxymutase | Citrate <-> D-threo-Isocitric acid | cytosol | 4.2.1.3, 4.2.1.4 | NZ_AP017305_1_3653534_3656254 | -
citrate hydroxymutase | Citrate <-> D-erythro-Isocitric acid | cytosol | 4.2.1.3, 4.2.1.4 | NZ_AP017305_1_3653534_3656254 | -